SRR9205971.asm1 (Gibbons-Lab/2021_microbiome_course_data): Oxidative Phosphorylation
Organism: an organism or community that the file does not name
23 reactions and 26 genes.
The model file names no subsystems; reactions are grouped by the subsystem or pathway that their identifiers have in BiGG, VMH, KEGG or MetaCyc, so a group may be only a fragment of its pathway.

1. Calcium transport via ABC system, EC 3.6.3.8
   ATP [cytosol] + Calcium [extracellular space] + H2O [cytosol] => ADP [cytosol] + Calcium [cytosol] + H+ [cytosol] + Phosphate [cytosol]
   Genes: k141_1_181
   Rhea 18105, 18106; MetaNetX MNXR96434

2. Cytochrome oxidase bd (ubiquinol-8: 2 protons)
   2 H+ [cytosol] + 0.5 O2 [cytosol] + Ubiquinol-8 [cytosol] => H2O [cytosol] + 2 H+ [extracellular space] + Ubiquinone-8 [cytosol]
   Genes: k141_1_112 or k141_33_70
   MetaNetX MNXR97031

3. Cytochrome oxidase bd (ubiquinol-8: 2 protons) (periplasm)
   2 H+ [cytosol] + 0.5 O2 [cytosol] + Ubiquinol-8 [cytosol] => H2O [cytosol] + 2 H+ [periplasm] + Ubiquinone-8 [cytosol]
   Genes: k141_1_112 or (k141_1_112 and k141_1_113)
   MetaNetX MNXR97031

4. Glycerol-3-phosphate dehydrogenase (ubiquinone-8)
   Glycerol 3-phosphate + Ubiquinone-8 => Dihydroxyacetone phosphate + Ubiquinol-8  (cytosol)
   Genes: k141_73_75
   Rhea 28751, 28752; MetaNetX MNXR99880

5. Hydrogenase (ubiquinone-8: 2 protons) (periplasm)
   Hydrogen [cytosol] + 2 H+ [cytosol] + Ubiquinone-8 [cytosol] => 2 H+ [periplasm] + Ubiquinol-8 [cytosol]
   Genes: k141_51_31
   Rhea 29059, 29060; MetaNetX MNXR100753

6. L-Lactate dehydrogenase (ubiquinone), EC 1.1.2.3
   L-Lactate + Ubiquinone-8 => Pyruvate + Ubiquinol-8  (cytosol)
   Genes: k141_14_5 and k141_14_6
   MetaNetX MNXR101273

7. NADH dehydrogenase (ubiquinone-8 & 3 protons) (periplasm), EC 1.6.5.3
   4 H+ [cytosol] + Nicotinamide adenine dinucleotide - reduced [cytosol] + Ubiquinone-8 [cytosol] => 3 H+ [periplasm] + Nicotinamide adenine dinucleotide [cytosol] + Ubiquinol-8 [cytosol]
   Genes: (k141_51_30 and k141_51_31 and k141_51_33 and k141_51_36 and k141_51_37 and k141_51_39) or (k141_51_30 and k141_51_31 and k141_51_32 and k141_51_33 and k141_51_35 and k141_51_36 and k141_51_37) or (k141_51_30 and k141_51_31 and k141_51_32 and k141_51_33 and k141_51_35 and k141_51_36 and k141_51_37 and k141_51_39)
   MetaNetX MNXR101864

8. NADH dehydrogenase (demethylmenaquinone-8 & 3 protons) (periplasm), EC 1.6.5.3
   2-Demethylmenaquinone 8 [cytosol] + 4 H+ [cytosol] + Nicotinamide adenine dinucleotide - reduced [cytosol] => 2-Demethylmenaquinol 8 [cytosol] + 3 H+ [periplasm] + Nicotinamide adenine dinucleotide [cytosol]
   Genes: (k141_51_30 and k141_51_31 and k141_51_32 and k141_51_33 and k141_51_35 and k141_51_36 and k141_51_37) or (k141_51_30 and k141_51_31 and k141_51_32 and k141_51_33 and k141_51_35 and k141_51_36 and k141_51_37 and k141_51_39)
   MetaNetX MNXR101866

9. NADH dehydrogenase (ubiquinone-8 )
   H+ + Nicotinamide adenine dinucleotide - reduced + Ubiquinone-8 => Nicotinamide adenine dinucleotide + Ubiquinol-8  (cytosol)
   Genes: k141_51_39 or (k141_51_31 and k141_51_32 and k141_51_33 and k141_51_35 and k141_51_36 and k141_51_37 and k141_51_38)
   Rhea 29107, 29108; MetaNetX MNXR101872

10. NADH dehydrogenase (demethylmenaquinone-8 & 0 protons)
   2-Demethylmenaquinone 8 + H+ + Nicotinamide adenine dinucleotide - reduced => 2-Demethylmenaquinol 8 + Nicotinamide adenine dinucleotide  (cytosol)
   Genes: (k141_51_30 and k141_51_31 and k141_51_32 and k141_51_33 and k141_51_37) or (k141_51_31 and k141_51_32 and k141_51_33 and k141_51_35 and k141_51_36 and k141_51_37 and k141_51_38)
   Rhea 30507, 30508; MetaNetX MNXR101876

11. NAD transhydrogenase, EC 1.6.1.1, 1.6.1.2, 1.6.1.3
   Nicotinamide adenine dinucleotide + Nicotinamide adenine dinucleotide phosphate - reduced => Nicotinamide adenine dinucleotide - reduced + Nicotinamide adenine dinucleotide phosphate  (cytosol)
   Genes: k141_67_4
   Rhea 11692, 11693; KEGG R00112; MetaNetX MNXR101898

12. Quinol monooxygenase (Ubiquinol-8)
   2 O2 + Ubiquinol-8 => 2 H+ + 2 Superoxide anion + Ubiquinone-8  (cytosol)
   Rhea 29175, 29176; MetaNetX MNXR103392

13. Succinate dehyrdogenase
   Flavin adenine dinucleotide reduced + Ubiquinone-8 => Flavin adenine dinucleotide oxidized + Ubiquinol-8  (cytosol)
   Genes: k141_65_50
   MetaNetX MNXR104630

14. Succinate dehydrogenase (irreversible)
   Ubiquinone-8 + Succinate => Fumarate + Ubiquinol-8  (cytosol)
   Genes: k141_29_33 or (k141_1_73 and k141_29_33)
   Rhea 29187, 29188; MetaNetX MNXR99641

15. NAD(P) transhydrogenase (periplasm), EC 1.6.1.1
   2 H+ [periplasm] + Nicotinamide adenine dinucleotide - reduced [cytosol] + Nicotinamide adenine dinucleotide phosphate [cytosol] => 2 H+ [cytosol] + Nicotinamide adenine dinucleotide [cytosol] + Nicotinamide adenine dinucleotide phosphate - reduced [cytosol]
   Genes: k141_67_4
   MetaNetX MNXR104805

16. Thioredoxin reductase (NADPH), EC 1.6.4.5, 1.8.1.9
   H+ + Nicotinamide adenine dinucleotide phosphate - reduced + Oxidized thioredoxin => Nicotinamide adenine dinucleotide phosphate + Reduced thioredoxin  (cytosol)
   Genes: k141_64_36 or k141_65_92 or k141_74_256 or k141_74_40 or (k141_64_36 and k141_74_256)
   KEGG R02016; MetaNetX MNXR104766

17. Cytochrome oxidase bd (menaquinol-8: 2 protons) (periplasm)
   2 H+ [cytosol] + Menaquinol 8 [cytosol] + 0.5 O2 [cytosol] => H2O [cytosol] + 2 H+ [periplasm] + Menaquinone 8 [cytosol]
   Genes: (k141_1_112 and k141_1_113) or (k141_1_112 and k141_1_113 and k141_55_35)
   MetaNetX MNXR97032

18. Glycerol-3-phosphate dehydrogenase (menaquinone-8)
   Glycerol 3-phosphate + Menaquinone 8 => Dihydroxyacetone phosphate + Menaquinol 8  (cytosol)
   Genes: k141_73_75
   Rhea 29223, 29224; MetaNetX MNXR99881

19. Trithionate Reductase
   Menaquinol 8 [cytosol] + Trithionate [periplasm] => 4 H+ [cytosol] + Menaquinone 8 [cytosol] + Sulfite [periplasm] + Thiosulfate [periplasm]
   MetaNetX MNXR104973

20. L-Lactate dehydrogenase (menaquinone), EC 1.1.2.3
   L-Lactate + Menaquinone 8 => Menaquinol 8 + Pyruvate  (cytosol)
   Genes: k141_14_5 and k141_14_6
   MetaNetX MNXR101275

21. NADH dehydrogenase (menaquinone-8 & 0 protons)
   H+ + Menaquinone 8 + Nicotinamide adenine dinucleotide - reduced => Menaquinol 8 + Nicotinamide adenine dinucleotide  (cytosol)
   Genes: (k141_51_30 and k141_51_31 and k141_51_32 and k141_51_33 and k141_51_37) or (k141_51_31 and k141_51_32 and k141_51_33 and k141_51_35 and k141_51_36 and k141_51_37 and k141_51_38)
   Rhea 29243, 29244; MetaNetX MNXR101863

22. NADH dehydrogenase (menaquinone-8 & 3 protons) (periplasm), EC 1.6.5.3
   4 H+ [cytosol] + Menaquinone 8 [cytosol] + Nicotinamide adenine dinucleotide - reduced [cytosol] => 3 H+ [periplasm] + Menaquinol 8 [cytosol] + Nicotinamide adenine dinucleotide [cytosol]
   Genes: (k141_51_30 and k141_51_31 and k141_51_32 and k141_51_33 and k141_51_35 and k141_51_36 and k141_51_37) or (k141_51_30 and k141_51_31 and k141_51_32 and k141_51_33 and k141_51_35 and k141_51_36 and k141_51_37 and k141_51_39)
   MetaNetX MNXR101865

23. NADPH Quinone Reductase (Menaquinone-8)
   H+ + Menaquinone 8 + Nicotinamide adenine dinucleotide phosphate - reduced => Menaquinol 8 + Nicotinamide adenine dinucleotide phosphate  (cytosol)
   Genes: k141_35_8
   Rhea 29115, 29116; MetaNetX MNXR101892

Genes: k141_1_181, k141_1_112, k141_33_70, k141_1_113, k141_55_35, k141_73_75, k141_51_31, k141_14_5, k141_14_6, k141_51_30, k141_51_32, k141_51_33, k141_51_37, k141_51_35, k141_51_36, k141_51_38, k141_51_39, k141_35_8, k141_67_4, k141_65_50, k141_29_33, k141_1_73, k141_64_36, k141_65_92, k141_74_256, k141_74_40